Clostridium spiroforme DSM 1552 (cgj-tang/MAMBO_MCMC_run): Starch and sucrose metabolism
Organism: Thomasclavelia spiroformis DSM 1552
6 reactions and 3 genes.
The model file names no subsystems; reactions are grouped by the subsystem or pathway that their identifiers have in BiGG, VMH, KEGG or MetaCyc, so a group may be only a fragment of its pathway.

1. 1,4-beta-D-Glucan glucohydrolase (BGLA), EC 3.2.1.21
   cellobiose + Water => 2 D-glucose  (cytosol)
   Genes: 0000000.0.peg.2016

2. beta-glucosidase (methyl-alpha-D-glucoside) (MADGBG), EC 3.2.1.21
   Water + alpha-Methyl-D-glucoside <=> D-glucose + methanol  (cytosol)
   Genes: 0000000.0.peg.2016

3. beta-glucosidase (MBDGBG), EC 3.2.1.21
   Water + beta-Methylglucoside <=> D-glucose + methanol  (cytosol)
   Genes: 0000000.0.peg.2016

4. 1,4-beta-D-Glucan glucohydrolase, reversible (BGLAr), EC 3.2.1.21
   cellobiose + Water <=> 2 beta D-glucose  (cytosol)
   Genes: 0000000.0.peg.2016

5. Glycogen phosphorylase (GLCP3), EC 2.4.1.1
   Glycogen + proton + hydrogenphosphate <=> D-Glucose 1-phosphate + glycogen(n-1)  (cytosol)
   Genes: 0000000.0.peg.307

6. alpha-glucosidase (MALT), EC 3.2.1.20
   Water + Maltose => 2 D-glucose  (cytosol)
   Genes: 0000000.0.peg.2107